Gut microbiome atlas model msp_0070: D-Glutamine and D-glutamate metabolism
Organism: Akkermansia muciniphila 2 (metagenomic species pangenome msp_0070)
4 reactions.
The model file names no subsystems; reactions are grouped by the subsystem or pathway that their identifiers have in BiGG, VMH, KEGG or MetaCyc, so a group may be only a fragment of its pathway.

1. L-Glutamate racemase, EC 5.1.1.3
   L-Glutamate <-> D-Glutamate  (cytosol)

2. UDP-N-acetylmuramoyl-L-alanine:D-glutamate ligase(ADP-forming), EC 6.3.2.9
   ATP + D-Glutamate + UDP-N-acetylmuramoyl-L-alanine -> ADP + Phosphate + H+ + UDP-N-acetylmuramoyl-L-alanyl-D-glutamate  (cytosol)

3. D-Glutamine amidohydrolase, EC 3.5.1.2, 3.5.1.35, 3.5.1.38
   H2O + D-Glutamine -> NH3 + D-Glutamate  (cytosol)

4. UDP-N-acetylmuramate:L-alanine ligase (ADP-forming), EC 6.3.2.8
   ATP + L-Alanine + UDP-MurNAc -> ADP + Phosphate + H+ + UDP-N-acetylmuramoyl-L-alanine  (cytosol)